EMBL GEMs Bacillus megaterium NBRC 15308 ATCC 14581: TCA cycle
Organism: Bacillus megaterium NBRC 15308 ATCC 14581
5 reactions and 5 genes.
The model file names no subsystems; reactions are grouped by the subsystem or pathway that their identifiers have in BiGG, VMH, KEGG or MetaCyc, so a group may be only a fragment of its pathway.

1. FRD5, EC 1.3.99.1
   Fumarate + Menaquinol 6 -> Succinate + Menaquinone 6  (cytosol)

2. 2-oxoglutarate synthase (rev), EC 1.2.7.3
   2-Oxoglutarate + CoA + H+ + Oxidized ferredoxin -> CO2 + Succinyl-CoA + Reduced ferredoxin  (cytosol)
   Genes: EQG57_RS21330 and EQG57_RS21325

3. Pyruvate carboxylase, EC 6.4.1.1
   ATP + Bicarbonate + Pyruvate -> ADP + H+ + Oxaloacetate + Phosphate  (cytosol)
   Genes: pyc or EQG57_RS22215

4. Pyruvate dehydrogenase (dihydrolipoamide dehydrogenase) reversible, EC 1.8.1.4
   NAD+ + Dihydrolipoamide -> H+ + NADH + Lipoamide  (cytosol)
   Genes: lpdA

5. Oxoglutarate dehydrogenase (lipoamide), EC 1.2.4.2
   2-Oxoglutarate + H+ + Lipoamide <-> CO2 + S Succinyldihydrolipoamide  (cytosol)

Genes: EQG57_RS21330, EQG57_RS21325, pyc, EQG57_RS22215, lpdA